# Sulfur cycle - Streptococcus dysgalactiae subsp. equisimilis AC-2713
KEGG pathway sdc01320
Organism: Streptococcus dysgalactiae subsp. equisimilis AC-2713 (Prokaryotes > Bacteria > Bacilli > Streptococcus)
Genes are placed on KEGG's reference pathway by orthology. The organism may not use every step.
Class: Pathway map

Sulfur is one of the six most common chemical elements CHNOPS that constitute living organisms. This map shows a biogeochemical cycle of sulfur compounds and how different microorganisms are responsible for chemical transformations under different environments including atmospheric, hydrospheric and lithospheric environments. Details of chemical reactions and responsible enzymes are shown in map00920 for Sulfur metabolism. Here chemical transformations are represented by KEGG modules, including sulfur reduction from elemental sulfur to hydrogen sulfide by sulfur-reducing bacteria and archaea, sulfide oxidation from hydrogen sulfide to elemental sulfur by sulfur-oxidizing phototrophs, sulfur oxidataion from thiosulfate to sulfate by sulfur-oxidizing chemotrophs, dissimilatory sulfate reduction by sulfate-reducing bacteria and archaea, and assimilatory sulfate reduction by both prokaryotes and eukaryotes excluding animals.

## Reactions
* Hydrogen sulfide => L-Cysteine. O-Acetyl-L-serine + Hydrogen sulfide <=> L-Cysteine + Acetate (R00897, EC 2.5.1.47). Catalysed by cysteine synthase: cysM (SDSE_1780).

## Modules complete in this genome
* Cysteine biosynthesis, serine => cysteine (M00021)
